A KEGG organism pathway
Organism: Alteromonas sp. RKMC-009 (Prokaryotes > Bacteria > other Gammaproteobacteria > Alteromonas)
Derived from the reference map by orthology, which does not show that the pathway is active here.

## Reactions
* Benzaldehyde => Benzoate. Benzaldehyde + NAD+ + H2O <=> Benzoate + NADH + H+ (R01419, EC 1.2.1.28). Catalysed by benzaldehyde dehydrogenase (NAD): DS731_05620.
* 3-Hydroxybenzaldehyde => 3-Hydroxybenzoate. 3-Hydroxybenzaldehyde + NAD+ + H2O <=> 3-Hydroxybenzoate + NADH + H+ (R07667, EC 1.2.1.28). Catalysed by benzaldehyde dehydrogenase (NAD): DS731_05620.
* 4-Hydroxybenzaldehyde => 4-Hydroxybenzoate. 4-Hydroxybenzaldehyde + NAD+ + H2O <=> 4-Hydroxybenzoate + NADH + H+ (R01293, EC 1.2.1.28). Catalysed by benzaldehyde dehydrogenase (NAD): DS731_05620.
* 4-Methylcatechol => 3-Methyl-cis,cis-hexadienedioate. 4-Methylcatechol + Oxygen <=> 3-Methyl-cis,cis-hexadienedioate (R05299, EC 1.13.11.1). Catalysed by catechol 1,2-dioxygenase: catA (DS731_05515).
* 3-Methyl-cis,cis-hexadienedioate => 4-Methylmuconolactone. 4-Methylmuconolactone <=> 3-Methyl-cis,cis-hexadienedioate (R05300, EC 5.5.1.1). Catalysed by muconate cycloisomerase: DS731_05510, DS731_05610.
* 3-Methyl-cis,cis-hexadienedioate <=> 3-Methylmuconolactone (R09229, EC 5.5.1.1). Catalysed by muconate cycloisomerase: DS731_05510, DS731_05610.
* 3-Chloro-2-methyldienelactone => 3-Chloro-2-methylmaleylacetate. 3-Chloro-2-methyldienelactone + H2O <=> 3-Chloro-2-methylmaleylacetate (R09220, EC 3.1.1.45). Catalysed by carboxymethylenebutenolidase: DS731_01260.
* 2-Chloro-5-methyl-cis-dienelactone => 2-Chloro-5-methylmaleylacetate. 2-Chloro-5-methyl-cis-dienelactone + H2O <=> 2-Chloro-5-methylmaleylacetate (R09222, EC 3.1.1.45). Catalysed by carboxymethylenebutenolidase: DS731_01260.

This pathway is Toluene degradation - Alteromonas sp. RKMC-009.
KEGG pathway alr00623
Class: Metabolism > Xenobiotics biodegradation and metabolism
